Fructose and mannose metabolism in Stenotrophomonas maltophilia (strain K279a)
Subsystem of Path2Models BMID000000141348, a genome-scale metabolic model of Stenotrophomonas maltophilia (strain K279a). It holds 16 reactions and 21 genes.
The model assigns no subsystems; reactions are grouped by the KEGG pathway of their KEGG reaction, so a group may be only a fragment of its pathway. Arrows are two-way because the pipeline did not curate directions.

reaction | equation | compartment | EC | gene rule | PMID
D-fructose-1,6-bisphosphate D-glyceraldehyde-3-phosphate-lyase (glycerone-phosphate-forming) | D-fructofuranose 1,6-bisphosphate(4-) <-> D-glyceraldehyde 3-phosphate + glycerone phosphate | intracellular | 4.1.2.13 | Smlt3797 or MetaCyc_GJE8_3671_MONOMER | -
D-glyceraldehyde-3-phosphate aldose-ketose-isomerase | glycerone phosphate <-> D-glyceraldehyde 3-phosphate | intracellular | 5.3.1.1 | Smlt3407 or MetaCyc_GJE8_3298_MONOMER | -
D-Fructose 1-phosphate D-glyceraldehyde-3-phosphate-lyase | D-glyceraldehyde + glycerone phosphate <-> D-fructofuranose 1-phosphate(2-) | intracellular | 4.1.2.13 | Smlt3797 or MetaCyc_GJE8_3671_MONOMER | -
Protein-N(pai)-phosphohistidine:sugar N(pai)-phosphotransferase | 2 H(+) + Protein histidine + D-fructofuranose 1-phosphate(2-) <-> beta-D-fructofuranose + Protein N(pi)-phospho-L-histidine | intracellular | 2.7.1.69 | Smlt2556 or Smlt2558 | -
ATP:D-fructose 6-phosphotransferase | H(+) + ADP + beta-D-fructofuranose 6-phosphate(2-) <-> beta-D-fructofuranose + ATP | intracellular | 2.7.1.1, 2.7.1.4 | Smlt2183 or MetaCyc_GJE8_2123_MONOMER | -
ATP:D-fructose 1-phosphotransferase | H(+) + ADP + D-fructofuranose 1-phosphate(2-) <-> beta-D-fructofuranose + ATP | intracellular | 2.7.1.3 | Smlt2556 or Smlt2558 | -
ATP:D-fructose-1-phosphate 6-phosphotransferase | H(+) + D-fructofuranose 1,6-bisphosphate(4-) + ADP <-> ATP + D-fructofuranose 1-phosphate(2-) | intracellular | 2.7.1.56 | Smlt2557 or MetaCyc_GJE8_2477_MONOMER | -
ATP:D-fructose-6-phosphate 1-phosphotransferase | H(+) + D-fructofuranose 1,6-bisphosphate(4-) + ADP <-> ATP + beta-D-fructofuranose 6-phosphate(2-) | intracellular | 2.7.1.11 | Smlt3887 or Smlt0047 or MetaCyc_GJE8_3760_MONOMER | -
D-Fructose-1,6-bisphosphate 1-phosphohydrolase | H2O + D-fructofuranose 1,6-bisphosphate(4-) <-> beta-D-fructofuranose 6-phosphate(2-) + phosphate | intracellular | 3.1.3.11 | Smlt0047 or Smlt3887 or MetaCyc_GJE8_44_MONOMER | -
D-mannose-6-phosphate aldose-ketose-isomerase | beta-D-fructofuranose 6-phosphate(2-) <-> D-mannopyranose 6-phosphate(2-) | intracellular | 5.3.1.8 | Smlt0652 or MetaCyc_GJE8_629_MONOMER | -
D-mannose 6-phosphate 1,6-phosphomutase | alpha-D-mannose 1-phosphate(2-) <-> D-mannopyranose 6-phosphate(2-) | intracellular | 5.4.2.8 | Smlt0403 or Smlt0653 or MetaCyc_GJE8_385_MONOMER or MetaCyc_GJE8_630_MONOMER | -
diphosphate:D-fructose-6-phosphate 1-phosphotransferase | H(+) + D-fructofuranose 1,6-bisphosphate(4-) + phosphate <-> diphosphate(3-) + beta-D-fructofuranose 6-phosphate(2-) | intracellular | 2.7.1.90 | Smlt0047 or Smlt3887 or MetaCyc_GJE8_3760_MONOMER | -
GTP:alpha-D-mannose-1-phosphate guanylyltransferase | H(+) + GTP + alpha-D-mannose 1-phosphate(2-) <-> diphosphate(3-) + GDP-alpha-D-mannose | intracellular | 2.7.7.13 | Smlt0652 or MetaCyc_GJE8_629_MONOMER | -
GDP:D-mannose-1-phosphate guanylyltransferase | H(+) + GDP-alpha-D-mannose + phosphate <-> H(+) + GDP(2-) + alpha-D-mannose 1-phosphate(2-) | intracellular | 2.7.7.22 | Smlt0652 | -
R02438 | L-rhamnofuranose <-> L-rhamnopyranose | intracellular | - | - | -
Poly(beta-D-1,4-mannuronide) lyase | alginate <-> alginate | intracellular | 4.2.2.11, 4.2.2.3 | Smlt1473 | -